# Cardiolipin Biosynthesis CL(i-12:0/a-25:0/i-22:0/i-22:0)[rac] (SMP0372293)

Organism: Homo sapiens
Category: Metabolite Pathway / Metabolic

## Reactions among these elements
1. Dihydroxyacetone phosphate + NADH => Glycerol 3-phosphate + NAD; catalyst: Glycerol-3-phosphate dehydrogenase [NAD(+)], cytoplasmic (GPD1)
2. Isododecanoyl-CoA + Glycerol 3-phosphate => Coenzyme A + LysoPA(i-12:0/0:0); catalyst: Glycerol-3-phosphate acyltransferase (GPAM)
3. LysoPA(i-12:0/0:0) + Anteisopentacosanoyl-CoA => PA(i-12:0/a-25:0) + Coenzyme A; catalyst: 1-Acyl-sn-glycerol-3-phosphate acyltransferase epsilon (AGPAT5)
4. Cytidine triphosphate + PA(i-12:0/a-25:0) => Pyrophosphate + CDP-DG(i-12:0/a-25:0); catalyst: Phosphatidate cytidylyltransferase 2 (CDS2)
5. CDP-DG(i-12:0/a-25:0) + Glycerol 3-phosphate => PGP(i-12:0/a-25:0) + Cytidine monophosphate; catalyst: CDP-diacylglycerol--glycerol-3-phosphate 3-phosphatidyltransferase, mitochondrial (PGS1)

## Proteins
Glycerol-3-phosphate dehydrogenase [NAD(+)], cytoplasmic (GPD1, P21695); 1-Acyl-sn-glycerol-3-phosphate acyltransferase epsilon (AGPAT5, Q9NUQ2); Phosphatidate cytidylyltransferase 2 (CDS2, O95674); CDP-diacylglycerol--glycerol-3-phosphate 3-phosphatidyltransferase, mitochondrial (PGS1, Q32NB8); Phosphatidylglycerophosphatase and protein-tyrosine phosphatase 1 (PTPMT1, Q8WUK0); Cardiolipin synthase (CRLS1, Q9UJA2); Glycerol-3-phosphate acyltransferase

## Genes in the diagram
GPAM

## Metabolites
Anteisopentacosanoyl-CoA; CDP-DG(i-12:0/a-25:0); CDP-DG(i-22:0/i-22:0); Coenzyme A; Cytidine monophosphate; Cytidine triphosphate; Dihydroxyacetone phosphate; Glycerol 3-phosphate; Hydrogen Ion; Isododecanoyl-CoA; LysoPA(i-12:0/0:0); NAD; NADH; PA(i-12:0/a-25:0); PG(16:0/16:0); PGP(i-12:0/a-25:0); Phosphate; Pyrophosphate; Water

## Description
Cardiolipin (CL) is an important component of the inner mitochondrial membrane where it constitutes about 20% of the total lipid composition. It is essential for the optimal function of numerous enzymes that are involved in mitochondrial energy metabolism (Wikipedia). Cardiolipin biosynthesis occurs mainly in the mitochondria, but there also exists an alternative synthesis route for CDP-diacylglycerol that takes place in the endoplasmic reticulum. This second route may supplement this pathway. All membrane-localized enzymes are coloured dark green in the image. First, dihydroxyacetone phosphate (or glycerone phosphate) from glycolysis is used by the cytosolic enzyme glycerol-3-phosphate dehydrogenase [NAD(+)] to synthesize sn-glycerol 3-phosphate. Second, the mitochondrial outer membrane enzyme glycerol-3-phosphate acyltransferase esterifies an acyl-group to the sn-1 position of sn-glycerol 3-phosphate to form 1-acyl-sn-glycerol 3-phosphate (lysophosphatidic acid or LPA). Third, the enzyme 1-acyl-sn-glycerol-3-phosphate acyltransferase converts LPA into phosphatidic acid (PA or 1,2-diacyl-sn-glycerol 3-phosphate) by esterifying an acyl-group to the sn-2 position of the glycerol backbone. PA is then transferred to the inner mitochondrial membrane to continue cardiolipin synthesis. Fourth, magnesium-dependent phosphatidate cytidylyltransferase catalyzes the conversion of PA into CDP-diacylglycerol. Fifth, CDP-diacylglycerol--glycerol-3-phosphate 3-phosphatidyltransferase synthesizes phosphatidylglycerophosphate (PGP). Sixth, phosphatidylglycerophosphatase and protein-tyrosine phosphatase dephosphorylates PGP to form phosphatidylglycerol (PG). Last, cardiolipin synthase catalyzes the synthesis of cardiolipin by transferring a phosphatidyl group from a second CDP-diacylglycerol to PG. It requires a divalent metal cation cofactor.

## References
PMID 16678169, PMID 21173190, PMID 22409430, PMID 18238778, PMID 16460752, PMID 24549054, PMID 7772607, PMID 14702039, PMID 17974005